Reactions with no subsystem in Escherichia coli str. K-12 substr. MG1655
Subsystem of Escherichia coli str. K-12 substr. MG1655after shrinking model's content (Porthmeus/MeMoMe), a genome-scale metabolic model of Escherichia coli str. K-12 substr. MG1655. It holds 4 reactions and 10 genes.

1. L-Alanine Transaminase (ALATA_Lpyruv), EC 2.6.1.2
   2-Oxoglutarate + L-alanine ⇌ L-glutamate(1-) + pyruvate  (cytoplasm)
   Genes: 511145.12.peg.2384

2. L-Alanine Transaminase (ALATA_Lpyruv2)
   L-alanine ⇌ pyruvate  (cytoplasm)
   Genes: 511145.12.peg.2384

3. ATP synthase (four protons for one ATP) (ATPS4), EC 3.6.3.14
   ADP [cytoplasm] + 4 H+ [extracellular] + phosphate [cytoplasm] → ATP [cytoplasm] + H2O [cytoplasm] + 3 H+ [cytoplasm]
   Genes: 511145.12.peg.3855 and 511145.12.peg.3856 and 511145.12.peg.3857 and 511145.12.peg.3858 and 511145.12.peg.3859 and 511145.12.peg.3860 and 511145.12.peg.3861 and 511145.12.peg.3862 and 511145.12.peg.3863

4. biomass with less metabolic requirement (biomass_simplified)
   0.50006 L-alanine + 0.0078094 S-Adenosyl-L-methionine + 0.28827 L-argininium(1+) + 0.23468 L-asparagine + 0.23468 L-aspartate(1-) + 40.1701 ATP + 0.0078094 calcium(2+) + 0.0078094 Chloride + Protein biosynthesis + DNA replication + RNA transcription → Produced biomass + 40 H+ + 39.9922 phosphate + 0.6024 Diphosphate  (cytoplasm)